One subsystem of EMBL GEMs Orientia chuto str Dubai, a genome-scale metabolic model of Orientia chuto str Dubai: 3 reactions and 2 genes.
The model file names no subsystems; reactions are grouped by the subsystem or pathway that their identifiers have in BiGG, VMH, KEGG or MetaCyc, so a group may be only a fragment of its pathway.

- L-Serine + 5,6,7,8-Tetrahydrofolate <=> Glycine + H2O + 5,10-Methylenetetrahydrofolate in the cytosol. Glycine hydroxymethyltransferase, reversible (EC 2.1.2.1), encoded by WP_045797480.1.
- L-Serine => Ammonium + Pyruvate in the cytosol. L-serine deaminase (EC 4.3.1.19), encoded by WP_045796896.1.
- NAD+ + L-Threonine => L-2-Amino-3-oxobutanoate + H+ + NADH in the cytosol. L-threonine dehydrogenase (EC 1.1.1.103), no gene assigned.

Genes: WP_045797480.1, WP_045796896.1

Subsystem: Glycine and Serine Metabolism